FNEB7-bin-1 (celawson87/reverseEcology): Tyrosine metabolism
Organism: an organism or community that the file does not name
5 reactions and 5 genes.
The model file names no subsystems; reactions are grouped by the subsystem or pathway that their identifiers have in BiGG, VMH, KEGG or MetaCyc, so a group may be only a fragment of its pathway.

- H+ + L-Tyrosine → CO2 + Tyramine in the cytosol. L tyrosine carboxy lyase tyramine forming (EC 4.1.1.25, 4.1.1.28), encoded by FNEB7-bin-1_CDS_1826 or FNEB7-bin-1_CDS_2274.
- H+ + L-Dopa ⇌ CO2 + Dopamine in the cytosol. 3 4 Dihydroxy L phenylalanine carboxy lyase (EC 4.1.1.25, 4.1.1.28), encoded by FNEB7-bin-1_CDS_2274.
- H+ + 5-Carboxy-2-oxohept-3-enedioate → CO2 + 2-Hydroxyhepta-2,4-dienedioate in the cytosol. 5-Oxopent-3-ene-1,2,5-tricarboxylate carboxy-lyase (EC 4.1.1.68), encoded by FNEB7-bin-1_CDS_2519.
- 2-Hydroxyhepta-2,4-dienedioate → 2-Oxohept-3-enedioate in the cytosol. rxn02885 (EC 5.3.2.M1, 5.3.3.-), encoded by FNEB7-bin-1_CDS_2519.
- NAD + 3,4-Dihydroxyphenylethyleneglycol ⇌ NADH + H+ + 3,4-Dihydroxymandelaldehyde in the cytosol. 3,4-Dihydroxyphenylethyleneglycol:NAD+ oxidoreductase (EC 1.1.1.1), encoded by FNEB7-bin-1_CDS_2520 or FNEB7-bin-1_CDS_1937.